Histidine metabolism in Erysipelotrichaceae nov ERR1022333
Subsystem of AGORA2 Erysipelotrichaceae nov ERR1022333, a genome-scale metabolic model of Erysipelotrichaceae nov ERR1022333, version 2.01. It holds 10 reactions and 10 genes.

1. ATP phosphoribosyltransferase (ATPPRT), EC 2.4.2.17
   ATP + 5-Phospho-alpha-D-ribose 1-diphosphate -> Diphosphate + 1-(5-Phosphoribosyl)-ATP  (cytosol)
   Genes: ERR1022333.contigs.RAST.CDS.1506 or (ERR1022333.contigs.RAST.CDS.1505 and unknown gene)
   MetaNetX MNXR68424

2. phosphoribosyl-ATP pyrophosphatase (PRATPP), EC 3.6.1.31
   H2O + 1-(5-Phosphoribosyl)-ATP -> H+ + Diphosphate + 1-(5-Phosphoribosyl)-AMP  (cytosol)
   Genes: ERR1022333.contigs.RAST.CDS.1512 and ERR1022333.contigs.RAST.CDS.1512
   MetaNetX MNXR4426

3. phosphoribosyl-AMP cyclohydrolase (PRAMPC), EC 3.5.4.19
   H2O + 1-(5-Phosphoribosyl)-AMP -> 1-(5-Phosphoribosyl)-5-[(5-phosphoribosylamino)methylideneamino]imidazole-4-carboxamide  (cytosol)
   Genes: ERR1022333.contigs.RAST.CDS.1512 and ERR1022333.contigs.RAST.CDS.1512
   MetaNetX MNXR4424

4. 1-(5-phosphoribosyl)-5-[(5-phosphoribosylamino)methylideneamino)imidazole-4-carboxamide isomerase (PRMICI), EC 5.3.1.16
   1-(5-Phosphoribosyl)-5-[(5-phosphoribosylamino)methylideneamino]imidazole-4-carboxamide <-> 5-[(5-phospho-1-deoxyribulos-1-ylamino)methylideneamino]-1-(5-phosphoribosyl)imidazole-4-carboxamide  (cytosol)
   Genes: ERR1022333.contigs.RAST.CDS.1510
   MetaNetX MNXR4439

5. Imidazole-glycerol-3-phosphate synthase (IG3PS), EC 2.4.2.-
   L-glutamine + 5-[(5-phospho-1-deoxyribulos-1-ylamino)methylideneamino]-1-(5-phosphoribosyl)imidazole-4-carboxamide -> 5-Amino-1-(5-Phospho-D-ribosyl)imidazole-4-carboxamide + D-erythro-1-(Imidazol-4-yl)glycerol 3-phosphate + L-glutamate + H+  (cytosol)
   Genes: ERR1022333.contigs.RAST.CDS.1511 and ERR1022333.contigs.RAST.CDS.1509
   MetaNetX MNXR31741

6. imidazoleglycerol-phosphate dehydratase (IGPDH), EC 4.2.1.19
   D-erythro-1-(Imidazol-4-yl)glycerol 3-phosphate -> H2O + 3-(Imidazol-4-yl)-2-oxopropyl phosphate  (cytosol)
   Genes: ERR1022333.contigs.RAST.CDS.1508
   MetaNetX MNXR3090

7. Histidinol-phosphate aminotransferase (EC 2.6.1.9) (HSTPTr)
   2-Oxoglutarate + L-Histidinol phosphate <-> L-glutamate + 3-(Imidazol-4-yl)-2-oxopropyl phosphate  (cytosol)
   Genes: unknown gene and ERR1022333.contigs.RAST.CDS.521
   MetaNetX MNXR31722

8. histidinol-phosphatase (HISTP), EC 3.1.3.15
   H2O + L-Histidinol phosphate -> L-Histidinol + phosphate  (cytosol)
   Genes: ERR1022333.contigs.RAST.CDS.1514
   MetaNetX MNXR2969

9. L-histidinol:NAD+ oxidoreductase (HISTDOX)
   L-Histidinol + NAD+ <-> H+ + L-Histidinal + NADH  (cytosol)
   Genes: ERR1022333.contigs.RAST.CDS.1507
   MetaNetX MNXR58251

10. L-histidinal:NAD+ oxidoreductase (HISTLOX)
   H2O + L-Histidinal + NAD+ -> 2 H+ + L-histidine + NADH  (cytosol)
   Genes: ERR1022333.contigs.RAST.CDS.1507
   MetaNetX MNXR59227